Degradation of aromatic compounds - Lysinibacillus sp. CD3-6
KEGG pathway lyc01220
Organism: Lysinibacillus sp. CD3-6 (Prokaryotes > Bacteria > Bacilli > Lysinibacillus)
The steps and any description are KEGG's general ones. This genome's genes are matched to them by orthology.
Class: Pathway map

Microorganisms are known to be capable of degrading diverse chemical substances including man-made chemicals in the environment that are mostly aromatic compounds. This diagram illustrates combination patterns of reaction modules for biodegradation of aromatic compounds, consisting of three main types of ring dihydroxylation modules, followed by meta- or ortho-cleavage modules, together with an optional preprocessing module for converting methyl group to carboxyl group on the aromatic ring.

## Catechol meta-cleavage, catechol => acetyl-CoA / 4-methylcatechol => propanoyl-CoA (module M00569, complete in this genome)
Step 1: Catechol => 2-Hydroxymuconate semialdehyde. Catechol + Oxygen <=> 2-Hydroxymuconate semialdehyde (R00816, EC 1.13.11.2). Catalysed by catechol 2,3-dioxygenase: FH508_0020365, FH508_0021880.
Step 2: 2-Hydroxymuconate semialdehyde => 2-Hydroxymuconate. 2-Hydroxymuconate semialdehyde + NAD+ + H2O <=> 2-Hydroxymuconate + NADH + H+ (R02762, EC 1.2.1.85). Catalysed by aminomuconate-semialdehyde/2-hydroxymuconate-6-semialdehyde dehydrogenase: FH508_0003685.
Step 3: 2-Hydroxymuconate <=> gamma-Oxalocrotonate (R03966, EC 5.3.2.6). Catalysed by 4-oxalocrotonate tautomerase: FH508_0002450.
Step 4: gamma-Oxalocrotonate => 2-Hydroxy-2,4-pentadienoate. gamma-Oxalocrotonate <=> 2-Hydroxy-2,4-pentadienoate + CO2 (R02602, EC 4.1.1.77). Catalysed by 2-oxo-3-hexenedioate decarboxylase: FH508_0003705.
Step 5: 2-Hydroxy-2,4-pentadienoate => 4-Hydroxy-2-oxopentanoate. 2-Hydroxy-2,4-pentadienoate + H2O <=> 4-Hydroxy-2-oxopentanoate (R02601, EC 4.2.1.80). Catalysed by 2-keto-4-pentenoate hydratase: FH508_0003690.
Step 6: 4-Hydroxy-2-oxopentanoate => Pyruvate + Acetaldehyde. Acetaldehyde + Pyruvate <=> 4-Hydroxy-2-oxopentanoate (R00750, EC 4.1.3.39). Catalysed by 4-hydroxy 2-oxovalerate aldolase: dmpG (FH508_0003700).
Step 7: Acetaldehyde => Acetyl-CoA. Acetaldehyde + CoA + NAD+ <=> Acetyl-CoA + NADH + H+ (R00228, EC 1.2.1.10). Catalysed by acetaldehyde dehydrogenase: FH508_0003695.
Step 8: New starting compound: 4-Methylcatechol => 2-Hydroxy-5-methyl-cis,cis-muconic semialdehyde. 4-Methylcatechol + Oxygen <=> 2-Hydroxy-5-methyl-cis,cis-muconic semialdehyde (R05295, EC 1.13.11.2). Catalysed by catechol 2,3-dioxygenase: FH508_0020365, FH508_0021880.
Step 9: 2-Hydroxy-5-methyl-cis,cis-muconic semialdehyde => 2-Hydroxy-5-methyl-cis,cis-muconate. 2-Hydroxy-5-methyl-cis,cis-muconic semialdehyde + NAD+ + H2O <=> 2-Hydroxy-5-methyl-cis,cis-muconate + NADH + H+ (R05353, EC 1.2.1.85). Catalysed by aminomuconate-semialdehyde/2-hydroxymuconate-6-semialdehyde dehydrogenase: FH508_0003685.
Step 10: 2-Hydroxy-5-methyl-cis,cis-muconate <=> 2-Oxo-5-methyl-cis-muconate (R05389, EC 5.3.2.6). Catalysed by 4-oxalocrotonate tautomerase: FH508_0002450.
Step 11: 2-Oxo-5-methyl-cis-muconate => 2-Hydroxy-cis-hex-2,4-dienoate. 2-Oxo-5-methyl-cis-muconate <=> 2-Hydroxy-cis-hex-2,4-dienoate + CO2 (R05374, EC 4.1.1.77). Catalysed by 2-oxo-3-hexenedioate decarboxylase: FH508_0003705.
Step 12: 2-Hydroxy-cis-hex-2,4-dienoate => 4-Hydroxy-2-oxohexanoic acid. Reaction R05864. No gene is listed for this step.
Step 13: 4-Hydroxy-2-oxohexanoic acid => Pyruvate + Propanal. Reaction R05298. No gene is listed for this step.
Step 14: Propanal => Propanoyl-CoA. Reaction R09097. No gene is listed for this step.

## Further reactions
* 4-Methylbenzyl alcohol => p-Tolualdehyde. 4-Methylbenzyl alcohol + NAD+ <=> p-Tolualdehyde + NADH + H+ (R05282, EC 1.1.1.90). Catalysed by aryl-alcohol dehydrogenase: FH508_0002930.
* 2-Methylbenzyl alcohol => 2-Methylbenzaldehyde. 2-Methylbenzyl alcohol + NAD+ <=> 2-Methylbenzaldehyde + NADH + H+ (R05348, EC 1.1.1.90). Catalysed by aryl-alcohol dehydrogenase: FH508_0002930.
* 3-Methylbenzyl alcohol => 3-Methylbenzaldehyde. 3-Methylbenzyl alcohol + NAD+ <=> 3-Methylbenzaldehyde + NADH + H+ (R05347, EC 1.1.1.90). Catalysed by aryl-alcohol dehydrogenase: FH508_0002930.
* Benzyl alcohol => Benzaldehyde. Benzyl alcohol + NAD+ <=> Benzaldehyde + NADH + H+ (R01763, EC 1.1.1.90). Catalysed by aryl-alcohol dehydrogenase: FH508_0002930.
* 2-Carboxy-2,5-dihydro-5-oxofuran-2-acetate => 2-Oxo-2,3-dihydrofuran-5-acetate. 2-Carboxy-2,5-dihydro-5-oxofuran-2-acetate <=> 2-Oxo-2,3-dihydrofuran-5-acetate + CO2 (R03470, EC 4.1.1.44). Catalysed by 4-carboxymuconolactone decarboxylase: FH508_0014340.
* 2,3-Dihydroxytoluene => 2-Hydroxy-6-keto-2,4-heptadienoate. 2,3-Dihydroxytoluene + Oxygen <=> 2-Hydroxy-6-keto-2,4-heptadienoate (R04089, EC 1.13.11.2). Catalysed by catechol 2,3-dioxygenase: FH508_0020365, FH508_0021880.
* 4-Hydroxyphenylacetate => 3,4-Dihydroxyphenylacetate. 4-Hydroxyphenylacetate + Oxygen + NADH + H+ <=> 3,4-Dihydroxyphenylacetate + NAD+ + H2O (R02698, EC 1.14.14.9). Catalysed by 4-hydroxyphenylacetate 3-monooxygenase: hpaB (FH508_0016465).
* 3-Vinylcatechol => 2-Hydroxy-6-oxoocta-2,4,7-trienoate. 3-Vinylcatechol + Oxygen <=> 2-Hydroxy-6-oxoocta-2,4,7-trienoate (R05404, EC 1.13.11.2). Catalysed by catechol 2,3-dioxygenase: FH508_0020365, FH508_0021880.
* 1-Hydroxymethylnaphthalene => 1-Naphthaldehyde. 1-Hydroxymethylnaphthalene + NAD+ <=> 1-Naphthaldehyde + NADH + H+ (R06917, EC 1.1.1.1). Catalysed by S-(hydroxymethyl)glutathione dehydrogenase / alcohol dehydrogenase: FH508_0011485, FH508_0012745; alcohol dehydrogenase, propanol-preferring: adhP (FH508_0011640); alcohol dehydrogenase: FH508_0018150.
* (2-Naphthyl)methanol => 2-Naphthaldehyde. (2-Naphthyl)methanol + NAD+ <=> 2-Naphthaldehyde + NADH + H+ (R06927, EC 1.1.1.1). Catalysed by S-(hydroxymethyl)glutathione dehydrogenase / alcohol dehydrogenase: FH508_0011485, FH508_0012745; alcohol dehydrogenase, propanol-preferring: adhP; alcohol dehydrogenase: FH508_0018150.

## Modules complete in this genome
* Catechol meta-cleavage, catechol => acetyl-CoA / 4-methylcatechol => propanoyl-CoA (M00569)
